1127122.3 (emmamglass/PATHGENN): Ether lipid metabolism
Organism: Helicobacter pylori XZ274
3 reactions and 2 genes.
The model file names no subsystems; reactions are grouped by the subsystem or pathway that their identifiers have in BiGG, VMH, KEGG or MetaCyc, so a group may be only a fragment of its pathway.
The model names genes by KEGG entries, such as hmr:Hipma_0927. These are probably homologs, not this organism's own genes.

1. R07385, EC 3.1.4.4
   Plasmenylethanolamine + H2O <=> Aminoethanol + 2-Acyl-1-(1-alkenyl)-sn-glycero-3-phosphate + H+  (cytosol)
   Genes: hmr:Hipma_0927

2. Plasmanylcholine 2-acylhydrolase, EC 3.1.1.4
   1-Radyl-2-acyl-sn-glycero-3-phosphocholine + H2O <=> 1-Alkyl-sn-glycero-3-phosphocholine + Carboxylic acid + H+  (cytosol)
   Genes: hey:MWE_1025

3. Plasmenylethanolamine 2-acylhydrolase, EC 3.1.1.4
   H2O + Plasmenylethanolamine <=> 1-Alkenylglycerophosphoethanolamine + Carboxylic acid + H+  (cytosol)
   Genes: hey:MWE_1025

Genes: hmr:Hipma_0927, hey:MWE_1025